One subsystem of blankName (saracardoso/Metabolic_Models), a genome-scale metabolic model of Homo sapiens: 55 reactions and 11 genes.

- AMP + lauroyl-CoA + PPi -> ATP + CoA + lauric acid in the endoplasmic reticulum. MAR02942 (EC 6.2.1.3), encoded by ACSL4 or ACSBG1 or ACSL3 or ACSBG2 or SLC27A2 or ACSL1 or ACSL6 or ACSL5 or MEIKIN. Closed in the default model.
- AMP + PPi + tridecanoyl-CoA -> ATP + CoA + tridecylic acid in the endoplasmic reticulum. MAR02943 (EC 6.2.1.3), encoded by ACSL4 or ACSBG1 or ACSL3 or ACSBG2 or SLC27A2 or ACSL1 or ACSL6 or ACSL5 or MEIKIN. Closed in the default model.
- AMP + myristoyl-CoA + PPi -> ATP + CoA + myristic acid in the endoplasmic reticulum. MAR02944 (EC 6.2.1.3), encoded by ACSL4 or ACSBG1 or ACSL3 or ACSBG2 or SLC27A2 or ACSL1 or ACSL6 or ACSL5 or MEIKIN. Closed in the default model.
- 5-tetradecenoyl-CoA + AMP + PPi -> ATP + CoA + physeteric acid in the endoplasmic reticulum. MAR02945 (EC 6.2.1.3), encoded by ACSL4 or ACSBG1 or ACSL3 or ACSBG2 or SLC27A2 or ACSL1 or ACSL6 or ACSL5 or MEIKIN. Closed in the default model.
- (9E)-tetradecenoic acid + ATP + CoA -> (9E)-tetradecenoyl-CoA + AMP + PPi in the endoplasmic reticulum. MAR02946 (EC 6.2.1.3), encoded by ACSL4 or ACSBG1 or ACSL3 or ACSBG2 or SLC27A2 or ACSL1 or ACSL6 or ACSL5 or MEIKIN. Closed in the default model.
- (7Z)-tetradecenoic acid + ATP + CoA -> (7Z)-tetradecenoyl-CoA + AMP + PPi in the endoplasmic reticulum. MAR02947 (EC 6.2.1.3), encoded by ACSL4 or ACSBG1 or ACSL3 or ACSBG2 or SLC27A2 or ACSL1 or ACSL6 or ACSL5 or MEIKIN. Closed in the default model.
- AMP + pentadecanoyl-CoA + PPi -> ATP + CoA + pentadecylic acid in the endoplasmic reticulum. MAR02948 (EC 6.2.1.3), encoded by ACSL4 or ACSBG1 or ACSL3 or ACSBG2 or SLC27A2 or ACSL1 or ACSL6 or ACSL5 or MEIKIN. Closed in the default model.
- AMP + palmitoyl-CoA + PPi <-> ATP + CoA + palmitate in the endoplasmic reticulum. MAR02949 (EC 6.2.1.3), encoded by ACSL4 or ACSBG1 or ACSL3 or ACSBG2 or SLC27A2 or ACSL1 or ACSL6 or ACSL5 or MEIKIN. PMID 8584017, 10548543, 17379924, 17681178, 10548543.
- 7-hexadecenoyl-CoA + AMP + PPi -> 7-palmitoleic acid + ATP + CoA in the endoplasmic reticulum. MAR02951 (EC 6.2.1.3), encoded by ACSL4 or ACSBG1 or ACSL3 or ACSBG2 or SLC27A2 or ACSL1 or ACSL6 or ACSL5 or MEIKIN. Closed in the default model.
- AMP + palmitoleoyl-CoA + PPi <-> ATP + CoA + palmitolate in the endoplasmic reticulum. MAR02952 (EC 6.2.1.3), encoded by ACSL4 or ACSBG1 or ACSL3 or ACSBG2 or SLC27A2 or ACSL1 or ACSL6 or ACSL5 or MEIKIN. PMID 8584017, 9784915, 10479480.
- AMP + heptadecanoyl-CoA + PPi -> ATP + CoA + margaric acid in the endoplasmic reticulum. MAR02954 (EC 6.2.1.3), encoded by ACSL4 or ACSBG1 or ACSL3 or ACSBG2 or SLC27A2 or ACSL1 or ACSL6 or ACSL5 or MEIKIN. Closed in the default model.
- (10Z)-heptadecenoic acid + ATP + CoA -> (10Z)-heptadecenoyl-CoA + AMP + PPi in the endoplasmic reticulum. MAR02955 (EC 6.2.1.3), encoded by ACSL4 or ACSBG1 or ACSL3 or ACSBG2 or SLC27A2 or ACSL1 or ACSL6 or ACSL5 or MEIKIN. Closed in the default model.
- 9-heptadecenoyl-CoA + AMP + PPi -> 9-heptadecylenic acid + ATP + CoA in the endoplasmic reticulum. MAR02956 (EC 6.2.1.3), encoded by ACSL4 or ACSBG1 or ACSL3 or ACSBG2 or SLC27A2 or ACSL1 or ACSL6 or ACSL5 or MEIKIN. Closed in the default model.
- AMP + PPi + stearoyl-CoA -> ATP + CoA + stearate in the endoplasmic reticulum. MAR02957 (EC 6.2.1.3), encoded by ACSL4 or ACSBG1 or ACOT2 or ACSL3 or ACSBG2 or SLC27A2 or ACSL1 or ACSL6 or ACOT4 or ACSL5 or MEIKIN. PMID 8584017. Closed in the default model.
- ATP + CoA + oleate -> AMP + oleoyl-CoA + PPi in the endoplasmic reticulum. MAR02959 (EC 6.2.1.3), encoded by ACSL4 or ACSBG1 or ACSL3 or ACSBG2 or SLC27A2 or ACSL1 or ACSL6 or ACSL5 or MEIKIN. PMID 8584017.
- (9E)-octadecenoyl-CoA + AMP + PPi -> ATP + CoA + elaidate in the endoplasmic reticulum. MAR02961 (EC 6.2.1.3), encoded by ACSL4 or ACSBG1 or ACSL3 or ACSBG2 or SLC27A2 or ACSL1 or ACSL6 or ACSL5 or MEIKIN. Closed in the default model.
- (13Z)-octadecenoic acid + ATP + CoA -> (13Z)-octadecenoyl-CoA + AMP + PPi in the endoplasmic reticulum. MAR02962 (EC 6.2.1.3), encoded by ACSL4 or ACSBG1 or ACSL3 or ACSBG2 or SLC27A2 or ACSL1 or ACSL6 or ACSL5 or MEIKIN. Closed in the default model.
- AMP + cis-vaccenoyl-CoA + PPi -> ATP + cis-vaccenic acid + CoA in the endoplasmic reticulum. MAR02963 (EC 6.2.1.3), encoded by ACSL4 or ACSBG1 or ACSL3 or ACSBG2 or SLC27A2 or ACSL1 or ACSL6 or ACSL5 or MEIKIN. Closed in the default model.
- (6Z,9Z)-octadecadienoic acid + ATP + CoA -> (6Z,9Z)-octadecadienoyl-CoA + AMP + PPi in the endoplasmic reticulum. MAR02964 (EC 6.2.1.3), encoded by ACSL4 or ACSBG1 or ACSL3 or ACSBG2 or SLC27A2 or ACSL1 or ACSL6 or ACSL5 or MEIKIN. Closed in the default model.
- AMP + nonadecanoyl-CoA + PPi -> ATP + CoA + nonadecylic acid in the endoplasmic reticulum. MAR02965 (EC 6.2.1.3), encoded by ACSL4 or ACSBG1 or ACSL3 or ACSBG2 or SLC27A2 or ACSL1 or ACSL6 or ACSL5 or MEIKIN. Closed in the default model.
- AMP + eicosanoyl-CoA + PPi -> ATP + CoA + eicosanoate in the endoplasmic reticulum. MAR02966 (EC 6.2.1.3), encoded by ACSL4 or ACSBG1 or ACSL3 or ACSBG2 or SLC27A2 or ACSL1 or ACSL6 or ACSL5 or MEIKIN. Closed in the default model.
- (11Z)-eicosenoyl-CoA + AMP + PPi -> ATP + cis-gondoic acid + CoA in the endoplasmic reticulum. MAR02967 (EC 6.2.1.3), encoded by ACSL4 or ACSBG1 or ACSL3 or ACSBG2 or SLC27A2 or ACSL1 or ACSL6 or ACSL5 or MEIKIN. Closed in the default model.
- (13Z)-eicosenoic acid + ATP + CoA -> (13Z)-eicosenoyl-CoA + AMP + PPi in the endoplasmic reticulum. MAR02968 (EC 6.2.1.3), encoded by ACSL4 or ACSBG1 or ACSL3 or ACSBG2 or SLC27A2 or ACSL1 or ACSL6 or ACSL5 or MEIKIN. Closed in the default model.
- 9-eicosenoic acid + ATP + CoA -> 9-eicosenoyl-CoA + AMP + PPi in the endoplasmic reticulum. MAR02969 (EC 6.2.1.3), encoded by ACSL4 or ACSBG1 or ACSL3 or ACSBG2 or SLC27A2 or ACSL1 or ACSL6 or ACSL5 or MEIKIN. Closed in the default model.
- (8Z,11Z)-eicosadienoyl-CoA + AMP + PPi -> 8,11-eicosadienoic acid + ATP + CoA in the endoplasmic reticulum. MAR02970 (EC 6.2.1.3), encoded by ACSL4 or ACSBG1 or ACSL3 or ACSBG2 or SLC27A2 or ACSL1 or ACSL6 or ACSL5 or MEIKIN. Closed in the default model.
- (5Z,8Z,11Z)-eicosatrienoyl-CoA + AMP + PPi -> ATP + CoA + mead acid in the endoplasmic reticulum. MAR02971 (EC 6.2.1.3), encoded by ACSL4 or ACSBG1 or ACSL3 or ACSBG2 or SLC27A2 or ACSL1 or ACSL6 or ACSL5 or MEIKIN. Closed in the default model.
- AMP + heneicosanoyl-CoA + PPi -> ATP + CoA + henicosanoic acid in the endoplasmic reticulum. MAR02972 (EC 6.2.1.3), encoded by ACSL4 or ACSBG1 or ACSL3 or ACSBG2 or SLC27A2 or ACSL1 or ACSL6 or ACSL5 or MEIKIN. Closed in the default model.
- AMP + docosanoyl-CoA + PPi <-> ATP + behenic acid + CoA in the endoplasmic reticulum. MAR02973 (EC 6.2.1.3), encoded by ACSL4 or ACSBG1 or ACSL3 or ACSBG2 or SLC27A2 or ACSL1 or ACSL6 or ACSL5 or MEIKIN.
- (13Z)-docosenoyl-CoA + AMP + PPi -> ATP + cis-erucic acid + CoA in the endoplasmic reticulum. MAR02974 (EC 6.2.1.3), encoded by ACSL4 or ACSBG1 or ACSL3 or ACSBG2 or SLC27A2 or ACSL1 or ACSL6 or ACSL5 or MEIKIN. Closed in the default model.
- (11Z)-docosenoyl-CoA + AMP + PPi -> ATP + cis-cetoleic acid + CoA in the endoplasmic reticulum. MAR02975 (EC 6.2.1.3), encoded by ACSL4 or ACSBG1 or ACSL3 or ACSBG2 or SLC27A2 or ACSL1 or ACSL6 or ACSL5 or MEIKIN. Closed in the default model.
- AMP + PPi + tricosanoyl-CoA -> ATP + CoA + tricosanoic acid in the endoplasmic reticulum. MAR02976 (EC 6.2.1.3), encoded by ACSL4 or ACSBG1 or ACSL3 or ACSBG2 or SLC27A2 or ACSL1 or ACSL6 or ACSL5 or MEIKIN. Closed in the default model.
- AMP + PPi + tetracosanoyl-CoA -> ATP + CoA + lignocerate in the endoplasmic reticulum. MAR02977 (EC 6.2.1.3), encoded by ACSL4 or ACSBG1 or ACSL3 or ACSBG2 or SLC27A2 or ACSL1 or ACSL6 or ACSL5 or MEIKIN. Closed in the default model.
- (15Z)-tetracosenoyl-CoA + AMP + PPi -> ATP + CoA + nervonic acid in the endoplasmic reticulum. MAR02978 (EC 6.2.1.3), encoded by ACSL4 or ACSBG1 or ACSL3 or ACSBG2 or SLC27A2 or ACSL1 or ACSL6 or ACSL5 or MEIKIN. Closed in the default model.
- AMP + hexacosanoyl-CoA + PPi -> ATP + cerotic acid + CoA in the endoplasmic reticulum. MAR02979 (EC 6.2.1.3), encoded by ACSL4 or ACSBG1 or ACSL3 or ACSBG2 or SLC27A2 or ACSL1 or ACSL6 or ACSL5 or MEIKIN. Closed in the default model.
- AMP + hexacosenoyl-CoA + PPi -> ATP + CoA + ximenic acid in the endoplasmic reticulum. MAR02980 (EC 6.2.1.3), encoded by ACSL4 or ACSBG1 or ACSL3 or ACSBG2 or SLC27A2 or ACSL1 or ACSL6 or ACSL5 or MEIKIN. Closed in the default model.
- AMP + linolenoyl-CoA + PPi <-> ATP + CoA + linolenate in the endoplasmic reticulum. MAR02981 (EC 6.2.1.3), encoded by ACSL4 or ACSBG1 or ACSL3 or ACSBG2 or SLC27A2 or ACSL1 or ACSL6 or ACSL5 or MEIKIN.
- (6Z,9Z,12Z,15Z)-octadecatetraenoyl-CoA + AMP + PPi <-> ATP + CoA + stearidonic acid in the endoplasmic reticulum. MAR02982 (EC 6.2.1.3), encoded by ACSL4 or ACSBG1 or ACSL3 or ACSBG2 or SLC27A2 or ACSL1 or ACSL6 or ACSL5 or MEIKIN.
- (8Z,11Z,14Z,17Z)-eicosatetraenoyl-CoA + AMP + PPi -> ATP + CoA + omega-3-arachidonic acid in the endoplasmic reticulum. MAR02983 (EC 6.2.1.3), encoded by ACSL4 or ACSBG1 or ACSL3 or ACSBG2 or SLC27A2 or ACSL1 or ACSL6 or ACSL5 or MEIKIN. Closed in the default model.
- (5Z,8Z,11Z,14Z,17Z)-eicosapentaenoyl-CoA + AMP + PPi -> ATP + CoA + EPA in the endoplasmic reticulum. MAR02984 (EC 6.2.1.3), encoded by ACSL4 or ACSBG1 or ACSL3 or ACSBG2 or SLC27A2 or ACSL1 or ACSL6 or ACSL5 or MEIKIN. PMID 10479480, 9784915, 10479480, 9784915. Closed in the default model.
- (7Z,10Z,13Z,16Z,19Z)-docosapentaenoyl-CoA + AMP + PPi -> ATP + CoA + DPA in the endoplasmic reticulum. MAR02985 (EC 6.2.1.3), encoded by ACSL4 or ACSBG1 or ACSL3 or ACSBG2 or SLC27A2 or ACSL1 or ACSL6 or ACSL5 or MEIKIN. Closed in the default model.
- (9Z,12Z,15Z,18Z,21Z)-TPA + ATP + CoA -> (9Z,12Z,15Z,18Z,21Z)-tetracosapentaenoyl-CoA + AMP + PPi in the endoplasmic reticulum. MAR02986 (EC 6.2.1.3), encoded by ACSL4 or ACSBG1 or ACSL3 or ACSBG2 or SLC27A2 or ACSL1 or ACSL6 or ACSL5 or MEIKIN. Closed in the default model.
- (6Z,9Z,12Z,15Z,18Z,21Z)-THA + ATP + CoA -> (6Z,9Z,12Z,15Z,18Z,21Z)-tetracosahexaenoyl-CoA + AMP + PPi in the endoplasmic reticulum. MAR02987 (EC 6.2.1.3), encoded by ACSL4 or ACSBG1 or ACSL3 or ACSBG2 or SLC27A2 or ACSL1 or ACSL6 or ACSL5 or MEIKIN. PMID 9784915, 9784915. Closed in the default model.
- (4Z,7Z,10Z,13Z,16Z,19Z)-docosahexaenoyl-CoA + AMP + PPi -> ATP + CoA + DHA in the endoplasmic reticulum. MAR02988 (EC 6.2.1.3), encoded by ACSL4 or ACSBG1 or ACSL3 or ACSBG2 or SLC27A2 or ACSL1 or ACSL6 or ACSL5 or MEIKIN. Closed in the default model.
- (11Z,14Z,17Z)-eicosatrienoic acid + ATP + CoA -> (11Z,14Z,17Z)-eicosatrienoyl-CoA + AMP + PPi in the endoplasmic reticulum. MAR02989 (EC 6.2.1.3), encoded by ACSL4 or ACSBG1 or ACSL3 or ACSBG2 or SLC27A2 or ACSL1 or ACSL6 or ACSL5 or MEIKIN. Closed in the default model.
- 13,16,19-docosatrienoic acid + ATP + CoA -> 13,16,19-docosatrienoyl-CoA + AMP + PPi in the endoplasmic reticulum. MAR02990 (EC 6.2.1.3), encoded by ACSL4 or ACSBG1 or ACSL3 or ACSBG2 or SLC27A2 or ACSL1 or ACSL6 or ACSL5 or MEIKIN. Closed in the default model.
- AMP + linoleoyl-CoA + PPi <-> ATP + CoA + linoleate in the endoplasmic reticulum. MAR02991 (EC 6.2.1.3), encoded by ACSL4 or ACSBG1 or ACSL3 or ACSBG2 or SLC27A2 or ACSL1 or ACSL6 or ACSL5 or MEIKIN. PMID 8584017.
- AMP + gamma-linolenoyl-CoA + PPi <-> ATP + CoA + gamma-linolenate in the endoplasmic reticulum. MAR02992 (EC 6.2.1.3), encoded by ACSL4 or ACSBG1 or ACSL3 or ACSBG2 or SLC27A2 or ACSL1 or ACSL6 or ACSL5 or MEIKIN. PMID 8584017.
- AMP + dihomo-gamma-linolenoyl-CoA + PPi <-> ATP + CoA + dihomo-gamma-linolenate in the endoplasmic reticulum. MAR02994 (EC 6.2.1.3), encoded by ACSL4 or ACSBG1 or ACSL3 or ACSBG2 or SLC27A2 or ACSL1 or ACSL6 or ACSL5 or MEIKIN.
- AMP + arachidonyl-CoA + PPi <-> arachidonate + ATP + CoA in the endoplasmic reticulum. MAR02996 (EC 6.2.1.3), encoded by ACSL4 or ACSBG1 or ACSL3 or ACSBG2 or SLC27A2 or ACSL1 or ACSL6 or ACSL5 or MEIKIN. PMID 8584017, 12525535, 11889465.
- (7Z,10Z,13Z,16Z)-docosatetraenoyl-CoA + AMP + PPi -> adrenic acid + ATP + CoA in the endoplasmic reticulum. MAR02998 (EC 6.2.1.3), encoded by ACSL4 or ACSBG1 or ACSL3 or ACSBG2 or SLC27A2 or ACSL1 or ACSL6 or ACSL5 or MEIKIN. Closed in the default model.
- (9Z,12Z,15Z,18Z)-TTA + ATP + CoA -> (9Z,12Z,15Z,18Z)-tetracosatetraenoyl-CoA + AMP + PPi in the endoplasmic reticulum. MAR02999 (EC 6.2.1.3), encoded by ACSL4 or ACSBG1 or ACSL3 or ACSBG2 or SLC27A2 or ACSL1 or ACSL6 or ACSL5 or MEIKIN. Closed in the default model.
- (6Z,9Z,12Z,15Z,18Z)-TPA + ATP + CoA -> (6Z,9Z,12Z,15Z,18Z)-tetracosapentaenoyl-CoA + AMP + PPi in the endoplasmic reticulum. MAR03000 (EC 6.2.1.3), encoded by ACSL4 or ACSBG1 or ACSL3 or ACSBG2 or SLC27A2 or ACSL1 or ACSL6 or ACSL5 or MEIKIN. PMID 10479480, 9784915, 10479480, 9784915. Closed in the default model.
- (4Z,7Z,10Z,13Z,16Z)-DPA + ATP + CoA -> (4Z,7Z,10Z,13Z,16Z)-docosapentaenoyl-CoA + AMP + PPi in the endoplasmic reticulum. MAR03001 (EC 6.2.1.3), encoded by ACSL4 or ACSBG1 or ACSL3 or ACSBG2 or SLC27A2 or ACSL1 or ACSL6 or ACSL5 or MEIKIN. Closed in the default model.
- (11Z,14Z)-eicosadienoic acid + ATP + CoA -> (11Z,14Z)-eicosadienoyl-CoA + AMP + PPi in the endoplasmic reticulum. MAR03002 (EC 6.2.1.3), encoded by ACSL4 or ACSBG1 or ACSL3 or ACSBG2 or SLC27A2 or ACSL1 or ACSL6 or ACSL5 or MEIKIN. Closed in the default model.
- (13Z,16Z)-docosadienoic acid + ATP + CoA -> (13Z,16Z)-docosadienoyl-CoA + AMP + PPi in the endoplasmic reticulum. MAR03003 (EC 6.2.1.3), encoded by ACSL4 or ACSBG1 or ACSL3 or ACSBG2 or SLC27A2 or ACSL1 or ACSL6 or ACSL5 or MEIKIN. Closed in the default model.

Subsystem: Fatty acid activation (endoplasmic reticular)